YgfZ|TCA Cycle|Succinate dehydrogenase|Serine-glyoxylate cycle in an organism or community that the file does not name
Subsystem of MEintmetabat1719Balanced (celawson87/reverseEcology), a genome-scale metabolic model of an organism or community that the file does not name. It holds 3 reactions and 2 genes.

1. fumarate reductase, EC 1.3.99.1
   Fumarate + Menaquinol 8 ⇌ Succinate + Menaquinone 8  (cytoplasm)
   Genes: (kb|g.236100.CDS.742 and kb|g.236100.CDS.741) or kb|g.236100.CDS.741

2. fumarate reductase, EC 1.3.99.1
   Fumarate + 2-Demethylmenaquinol 8 ⇌ Succinate + 2-Demethylmenaquinone 8  (cytoplasm)
   Genes: (kb|g.236100.CDS.742 and kb|g.236100.CDS.741) or kb|g.236100.CDS.741

3. succinate dehydrogenase (irreversible), EC 1.3.99.1
   Succinate + Ubiquinone-8 ⇌ Fumarate + Ubiquinol-8  (cytoplasm)
   Genes: (kb|g.236100.CDS.742 and kb|g.236100.CDS.741) or kb|g.236100.CDS.741

Genes: kb|g.236100.CDS.742, kb|g.236100.CDS.741